One subsystem of Path2Models BMID000000142310, a genome-scale metabolic model of Roseburia intestinalis XB6B4: 28 reactions and 23 genes.
The model assigns no subsystems; reactions are grouped by the KEGG pathway of their KEGG reaction, so a group may be only a fragment of its pathway. Arrows are two-way because the pipeline did not curate directions.

- H2O + D-glyceraldehyde 3-phosphate + L-tryptophan zwitterion <-> L-serine + (1S,2R)-1-C-(indol-3-yl)glycerol 3-phosphate(2-) in the intracellular. L-serine hydro-lyase [adding 1-C-(indol-3-yl)glycerol 3-phosphate; L-tryptophan and glyceraldehyde-3-phosphate-forming] (EC 4.2.1.20), encoded by RO1_08030 or RO1_10730 or RO1_10740.
- indole + D-glyceraldehyde 3-phosphate <-> (1S,2R)-1-C-(indol-3-yl)glycerol 3-phosphate(2-) in the intracellular. (1S,2R)-1-C-(indol-3-yl)glycerol 3-phosphate D-glyceraldehyde-3-phosphate-lyase (EC 4.1.2.8, 4.2.1.20), encoded by RO1_10740.
- H(+) + 1-(2-carboxylatophenylamino)-1-deoxy-D-ribulose 5-phosphate(3-) <-> CO(2) + H2O + (1S,2R)-1-C-(indol-3-yl)glycerol 3-phosphate(2-) in the intracellular. 1-(2-Carboxyphenylamino)-1-deoxy-D-ribulose-5-phosphate carboxy-lyase(cyclizing) (EC 4.1.1.48), encoded by RO1_10710.
- H(+) + prephenate <-> CO(2) + H2O + keto-phenylpyruvate in the intracellular. prephenate hydro-lyase (decarboxylating; phenylpyruvate-forming) (EC 1.3.1.12, 4.2.1.51, 4.2.1.91), encoded by RO1_09900.
- H(+) + L-arogenate(1-) <-> CO(2) + H2O + L-phenylalanine in the intracellular. L-arogenate hydro-lyase (decarboxylating; L-phenylalanine-forming) (EC 4.2.1.51, 4.2.1.91), encoded by RO1_09900.
- prephenate + NAD(+) <-> NADH(2-) + CO(2) + 3-(4-hydroxyphenyl)pyruvate in the intracellular. Prephenate:NAD+ oxidoreductase(decarboxylating) (EC 1.3.1.12, 1.3.1.43, 1.3.1.52), encoded by RO1_15120.
- 2-oxoglutarate + L-tyrosine zwitterion <-> 3-(4-hydroxyphenyl)pyruvate + L-glutamate in the intracellular. L-tyrosine:2-oxoglutarate aminotransferase (EC 2.6.1.1, 2.6.1.5, 2.6.1.57, 2.6.1.9), encoded by RO1_26550 or RO1_26560.
- CO(2) + 3-(4-hydroxyphenyl)pyruvate + NADPH <-> NADP(+) + prephenate in the intracellular. Prephenate:NADP+ oxidoreductase(decarboxylating) (EC 1.3.1.13, 1.3.1.43), encoded by RO1_15120.
- H(+) + NADPH + 3-Dehydroshikimate <-> NADP(+) + shikimate in the intracellular. Shikimate:NADP+ 3-oxidoreductase (EC 1.1.1.25, 1.1.1.282), encoded by RO1_38400 or RO1_38450.
- H(+) + 3-phosphoshikimate + ADP <-> ATP + shikimate in the intracellular. ATP:shikimate 3-phosphotransferase (EC 2.7.1.71), encoded by RO1_36810 or RO1_38530.
- 3-Dehydroshikimate + pyrroloquinoline quinol(3-) <-> pyrroloquinoline quinone + shikimate in the intracellular. Shikimate:pyrroloquinoline-quinone 3-oxidoreductase (EC 1.1.5.8, 1.1.99.25), encoded by RO1_38400 or RO1_38450.
- H(+) + NADH(2-) + 3-Dehydroshikimate <-> shikimate + NAD(+) in the intracellular. shikimate:NAD+ 3-oxidoreductase (EC 1.1.1.-, 1.1.1.25, 1.1.1.282), encoded by RO1_38400 or RO1_38450.
- H2O + NAD(+) + L-phenylalanine <-> H(+) + NADH(2-) + NH4(+) + keto-phenylpyruvate in the intracellular. L-phenylalanine:NAD+ oxidoreductase (deaminating) (EC 1.4.1.20, 1.4.1.9), encoded by RO1_26550 or RO1_26560.
- H(+) + anthranilate + H2O + pyruvate <-> NH4(+) + chorismate(2-) in the intracellular. chorismate pyruvate-lyase (amino-accepting; anthranilate-forming) (EC 4.1.3.27), encoded by RO1_10690 or RO1_10700.
- chorismate(2-) + phosphate <-> 5-O-(1-carboxylatovinyl)-3-phosphonatoshikimate in the intracellular. 5-O-(1-Carboxyvinyl)-3-phosphoshikimate phosphate-lyase (chorismate-forming) (EC 4.2.3.5), encoded by RO1_05150.
- 3-phosphoshikimate + phosphoenolpyruvate <-> 5-O-(1-carboxylatovinyl)-3-phosphonatoshikimate + phosphate in the intracellular. Phosphoenolpyruvate:3-phosphoshikimate 5-O-(1-carboxyvinyl)-transferase (EC 2.5.1.19), encoded by RO1_05170.
- H(+) + anthranilate + pyruvate + L-glutamate <-> chorismate(2-) + L-glutamine zwitterion in the intracellular. Chorismate pyruvate-lyase (amino-accepting) (EC 4.1.3.27), encoded by RO1_10690 or RO1_10700.
- chorismate(2-) <-> prephenate in the intracellular. Chorismate pyruvatemutase (EC 5.4.99.5), encoded by RO1_09900 or RO1_16450.
- H2O + dioxygen + L-phenylalanine <-> NH4(+) + keto-phenylpyruvate + hydrogen peroxide in the intracellular. L-Phenylalanine:oxygen oxidoreductase (deaminating) (EC 1.4.3.2), encoded by RO1_26550 or RO1_26560.
- H(+) + H2O + dioxygen + L-tyrosine zwitterion <-> H(+) + NH4(+) + 3-(4-hydroxyphenyl)pyruvate + hydrogen peroxide in the intracellular. L-Tyrosine:oxygen oxidoreductase (deaminating) (EC 1.4.3.2), encoded by RO1_26550 or RO1_26560.
- pyruvate + L-tyrosine zwitterion <-> 3-(4-hydroxyphenyl)pyruvate + L-alanine zwitterion in the intracellular. L-tyrosine:pyruvate aminotransferase (EC 2.6.1.58), encoded by RO1_26550 or RO1_26560.
- pyruvate + L-phenylalanine <-> keto-phenylpyruvate + L-alanine zwitterion in the intracellular. L-phenylalanine:pyruvate aminotransferase (EC 2.6.1.58), encoded by RO1_26550 or RO1_26560.
- 2-oxoglutarate + L-phenylalanine <-> keto-phenylpyruvate + L-glutamate in the intracellular. L-Phenylalanine:2-oxoglutarate aminotransferase (EC 2.6.1.1, 2.6.1.24, 2.6.1.42, 2.6.1.5, 2.6.1.57, 2.6.1.58, 2.6.1.60, 2.6.1.7, 2.6.1.9), encoded by RO1_26560 or RO1_26550.
- H2O + L-tryptophan zwitterion <-> indole + L-serine in the intracellular. L-serine hydro-lyase (adding indole; L-tryptophan-forming) (EC 4.2.1.122, 4.2.1.20), encoded by RO1_08030 or RO1_10730 or RO1_10740.
- H2O + D-erythrose 4-phosphate(2-) + phosphoenolpyruvate <-> 7-phospho-2-dehydro-3-deoxy-D-arabino-heptonate + phosphate in the intracellular. Phosphoenolpyruvate:D-erythrose-4-phosphate C-(1-carboxyvinyl)transferase (phosphate hydrolysing, 2-carboxy-2-oxoethyl-forming) (EC 2.5.1.54, 4.1.2.15), encoded by RO1_12250 or RO1_32190.
- (-)-3-dehydroquinate + phosphate <-> 7-phospho-2-dehydro-3-deoxy-D-arabino-heptonate in the intracellular. 2-Dehydro-3-deoxy-D-arabino-heptonate 7-phosphate phosphate-lyase (cyclyzing) (EC 4.2.3.4, 4.6.1.3), encoded by RO1_14430.
- anthranilate + 5-phosphoribosyl diphosphate <-> diphosphate(3-) + N-(5-phosphonato-beta-D-ribosyl)anthranilate in the intracellular. N-(5-Phospho-D-ribosyl)anthranilate:pyrophosphate phosphoribosyl-transferase (EC 2.4.2.18), encoded by RO1_10750.
- H2O + 3-Dehydroshikimate <-> (-)-3-dehydroquinate in the intracellular. 3-Dehydroquinate hydro-lyase (EC 4.2.1.10), encoded by RO1_12260 or RO1_38470.

Genes: RO1_08030, RO1_10730, RO1_10740, RO1_26550, RO1_26560, RO1_12250, RO1_32190, RO1_05150, RO1_10710, RO1_10750, RO1_10690, RO1_10700, RO1_09900, RO1_16450, RO1_15120, RO1_05170, RO1_36810, RO1_38530, RO1_38400, RO1_38450, RO1_12260, RO1_38470, RO1_14430

Subsystem: Phenylalanine, tyrosine and tryptophan biosynthesis